# Cardiolipin Biosynthesis CL(16:1(9Z)/20:4(5Z,8Z,11Z,14Z)/22:5(4Z,7Z,10Z,13Z,16Z)/14:0) (SMP0211119)

Organism: Homo sapiens
Category: Metabolite Pathway / Metabolic

## Description
Cardiolipin (CL) is an important component of the inner mitochondrial membrane where it constitutes about 20% of the total lipid composition. It is essential for the optimal function of numerous enzymes that are involved in mitochondrial energy metabolism (Wikipedia). Cardiolipin biosynthesis occurs mainly in the mitochondria, but there also exists an alternative synthesis route for CDP-diacylglycerol that takes place in the endoplasmic reticulum. This second route may supplement this pathway. All membrane-localized enzymes are coloured dark green in the image. First, dihydroxyacetone phosphate (or glycerone phosphate) from glycolysis is used by the cytosolic enzyme glycerol-3-phosphate dehydrogenase [NAD(+)] to synthesize sn-glycerol 3-phosphate. Second, the mitochondrial outer membrane enzyme glycerol-3-phosphate acyltransferase esterifies an acyl-group to the sn-1 position of sn-glycerol 3-phosphate to form 1-acyl-sn-glycerol 3-phosphate (lysophosphatidic acid or LPA). Third, the enzyme 1-acyl-sn-glycerol-3-phosphate acyltransferase converts LPA into phosphatidic acid (PA or 1,2-diacyl-sn-glycerol 3-phosphate) by esterifying an acyl-group to the sn-2 position of the glycerol backbone. PA is then transferred to the inner mitochondrial membrane to continue cardiolipin synthesis. Fourth, magnesium-dependent phosphatidate cytidylyltransferase catalyzes the conversion of PA into CDP-diacylglycerol. Fifth, CDP-diacylglycerol--glycerol-3-phosphate 3-phosphatidyltransferase synthesizes phosphatidylglycerophosphate (PGP). Sixth, phosphatidylglycerophosphatase and protein-tyrosine phosphatase dephosphorylates PGP to form phosphatidylglycerol (PG). Last, cardiolipin synthase catalyzes the synthesis of cardiolipin by transferring a phosphatidyl group from a second CDP-diacylglycerol to PG. It requires a divalent metal cation cofactor.

## Proteins
Glycerol-3-phosphate dehydrogenase [NAD(+)], cytoplasmic (GPD1, P21695); 1-Acyl-sn-glycerol-3-phosphate acyltransferase epsilon (AGPAT5, Q9NUQ2); Phosphatidate cytidylyltransferase 2 (CDS2, O95674); CDP-diacylglycerol--glycerol-3-phosphate 3-phosphatidyltransferase, mitochondrial (PGS1, Q32NB8); Phosphatidylglycerophosphatase and protein-tyrosine phosphatase 1 (PTPMT1, Q8WUK0); Cardiolipin synthase (CRLS1, Q9UJA2); Glycerol-3-phosphate acyltransferase

## Genes in the diagram
GPAM

## Metabolites
Arachidonyl-CoA; CDP-DG(16:1(9Z)/20:4(5Z,8Z,11Z,14Z)); Coenzyme A; Cytidine monophosphate; Cytidine triphosphate; Dihydroxyacetone phosphate; Glycerol 3-phosphate; Hydrogen Ion; LysoPA(16:1(9Z)/0:0); NAD; NADH; PA(16:1(9Z)/20:4(5Z,8Z,11Z,14Z)); PG(16:0/16:0); PGP(16:1(9Z)/20:4(5Z,8Z,11Z,14Z)); Phosphate; Pyrophosphate; Water

## Reactions among these elements
1. Dihydroxyacetone phosphate + NADH => Glycerol 3-phosphate + NAD; enzyme: Glycerol-3-phosphate dehydrogenase [NAD(+)], cytoplasmic (GPD1)
2. LysoPA(16:1(9Z)/0:0) + Arachidonyl-CoA => PA(16:1(9Z)/20:4(5Z,8Z,11Z,14Z)) + Coenzyme A; enzyme: 1-Acyl-sn-glycerol-3-phosphate acyltransferase epsilon (AGPAT5)
3. Cytidine triphosphate + PA(16:1(9Z)/20:4(5Z,8Z,11Z,14Z)) => Pyrophosphate + CDP-DG(16:1(9Z)/20:4(5Z,8Z,11Z,14Z)); enzyme: Phosphatidate cytidylyltransferase 2 (CDS2)
4. CDP-DG(16:1(9Z)/20:4(5Z,8Z,11Z,14Z)) + Glycerol 3-phosphate => PGP(16:1(9Z)/20:4(5Z,8Z,11Z,14Z)) + Cytidine monophosphate; enzyme: CDP-diacylglycerol--glycerol-3-phosphate 3-phosphatidyltransferase, mitochondrial (PGS1)

## References
PMID 16678169, PMID 21173190, PMID 22409430, PMID 18238778, PMID 24549054, PMID 7772607, PMID 14702039, PMID 17974005